L-lysine fermentation to acetate and butanoate in an organism or community that the file does not name
Subsystem of filtered-Reactions.tbl (DriesClose/Validation-PaRMMoSaHN), a genome-scale metabolic model of an organism or community that the file does not name. It holds 4 reactions and 4 genes.

1. acetyl-CoA:phosphate acetyltransferase (rxn00173_c0), EC 2.3.1.8
   Phosphate + Acetyl-CoA <-> CoA + Acetylphosphate  (cytosol)
   Genes: KDHFCO_04030

2. ATP:acetate phosphotransferase (rxn00225_c0), EC 2.7.2.1
   ATP + Acetate <-> ADP + Acetylphosphate  (cytosol)
   Genes: KDHFCO_11885 or KDHFCO_11890

3. Acetyl-CoA:acetyl-CoA C-acetyltransferase (rxn00178_c0), EC 2.3.1.16, 2.3.1.9
   2 Acetyl-CoA <-> CoA + Acetoacetyl-CoA  (cytosol)
   Genes: KDHFCO_04870

4. butanoyl-CoA:acetyl-CoA C-butanoyltransferase (rxn00874_c0), EC 2.3.1.9, 2.3.1.16
   Acetyl-CoA + Butyryl-CoA <-> CoA + 3-Oxohexanoyl-CoA  (cytosol)
   Genes: KDHFCO_04870

Genes: KDHFCO_04030, KDHFCO_04870, KDHFCO_11885, KDHFCO_11890